BO (cumbof/muODE): type I lipoteichoic acid biosynthesis (S. aureus)
Organism: an organism or community that the file does not name
15 reactions and 1 gene.

1. CTP:phosphatidate cytidyltransferase (rxn06043_c0), EC 2.7.7.41
   CTP + 1,2-diacyl-sn-glycerol 3-phosphate <=> H+ + PPi + CDP-diacylglycerol  (cytosol)
   Genes: CP012938_1_4605

2. CDP-diacylglycerol synthetase (n-C12:0) (rxn08306_c0), EC 2.7.7.41
   CTP + 1,2-didodecanoyl-sn-glycerol 3-phosphate => H+ + PPi + CDP-1,2-didodecanoylglycerol  (cytosol)
   Genes: CP012938_1_4605

3. CDP-diacylglycerol synthetase (n-C14:0) (rxn08307_c0), EC 2.7.7.41
   CTP + 1,2-ditetradecanoyl-sn-glycerol 3-phosphate => H+ + PPi + CDP-1,2-ditetradecanoylglycerol  (cytosol)
   Genes: CP012938_1_4605

4. CDP-diacylglycerol synthetase (n-C14:1) (rxn08308_c0), EC 2.7.7.41
   CTP + 1,2-ditetradec-7-enoyl-sn-glycerol 3-phosphate => H+ + PPi + CDP-1,2-ditetradec-7-enoylglycerol  (cytosol)
   Genes: CP012938_1_4605

5. CDP-diacylglycerol synthetase (n-C16:0) (rxn08309_c0), EC 2.7.7.41
   CTP + 1,2-dihexadecanoyl-sn-glycerol 3-phosphate => H+ + PPi + CDP-1,2-dihexadecanoylglycerol  (cytosol)
   Genes: CP012938_1_4605

6. CDP-diacylglycerol synthetase (n-C16:1) (rxn08310_c0), EC 2.7.7.41
   CTP + 1,2-dihexadec-9-enoyl-sn-glycerol 3-phosphate => H+ + PPi + CDP-1,2-dihexadec-9-enoylglycerol  (cytosol)
   Genes: CP012938_1_4605

7. CDP-diacylglycerol synthetase (n-C18:0) (rxn08311_c0), EC 2.7.7.41
   CTP + 1,2-dioctadecanoyl-sn-glycerol 3-phosphate => H+ + PPi + CDP-1,2-dioctadecanoylglycerol  (cytosol)
   Genes: CP012938_1_4605

8. CDP-diacylglycerol synthetase (n-C18:1) (rxn08312_c0), EC 2.7.7.41
   CTP + 1,2-dioctadec-11-enoyl-sn-glycerol 3-phosphate => H+ + PPi + CDP-1,2-dioctadec-11-enoylglycerol  (cytosol)
   Genes: CP012938_1_4605

9. isoheptadecanoyl-phosphatidate cytidylyltransferase (rxn10220_c0), EC 2.7.7.41
   CTP + 1,2-diisoheptadecanoyl-sn-glycerol 3-phosphate <=> H+ + PPi + CDP-1,2-diisoheptadecanoylglycerol  (cytosol)
   Genes: CP012938_1_4605

10. anteisoheptadecanoyl-phosphatidate cytidylyltransferase (rxn10221_c0), EC 2.7.7.41
   CTP + 1,2-dianteisoheptadecanoyl-sn-glycerol 3-phosphate <=> H+ + PPi + CDP-1,2-dianteisoheptadecanoylglycerol  (cytosol)
   Genes: CP012938_1_4605

11. isotetradecanoyl-phosphatidate cytidylyltransferase (rxn10222_c0), EC 2.7.7.41
   CTP + 1,2-diisotetradecanoyl-sn-glycerol 3-phosphate <=> H+ + PPi + CDP-1,2-diisotetradecanoylglycerol  (cytosol)
   Genes: CP012938_1_4605

12. isopentadecanoyl-phosphatidate cytidylyltransferase (rxn10223_c0), EC 2.7.7.41
   CTP + 1,2-diisopentadecanoyl-sn-glycerol 3-phosphate <=> H+ + PPi + CDP-1,2-diisopentadecanoylglycerol  (cytosol)
   Genes: CP012938_1_4605

13. anteisopentadecanoyl-phosphatidate cytidylyltransferase (rxn10224_c0), EC 2.7.7.41
   CTP + 1,2-dianteisopentadecanoyl-sn-glycerol 3-phosphate <=> H+ + PPi + CDP-1,2-dianteisopentadecanoylglycerol  (cytosol)
   Genes: CP012938_1_4605

14. isohexadecanoyl-phosphatidate cytidylyltransferase (rxn10225_c0), EC 2.7.7.41
   CTP + 1,2-diisohexadecanoyl-sn-glycerol 3-phosphate <=> H+ + PPi + CDP-1,2-diisohexadecanoylglycerol  (cytosol)
   Genes: CP012938_1_4605

15. CDP-2-O-(3'-hydroxy)geranyl-3-O-geranyl-sn-glycerol synthase (rxn10457_c0), EC 2.7.7.41
   CTP + 2-O-(3’-hydroxy)geranyl-3-O-geranyl-sn-glycerol => PPi + CDP-2-O-(3’-hydroxy)geranyl-3-O-geranyl-sn-glycerol  (cytosol)
   Genes: CP012938_1_4605